# Metabolic pathways - Eurypyga helias (sunbittern) (part 2 of 10)
KEGG pathway ehs01100
Organism: Eurypyga helias (sunbittern) (Eukaryotes > Animals > Birds > other Neoaves)
The steps and any description are KEGG's general ones. This genome's genes are matched to them by orthology.

## C19/C18-Steroid hormone biosynthesis, pregnenolone => androstenedione => estrone (module M00110, complete in this genome)
5. 19-Hydroxyandrost-4-ene-3,17-dione <=> 19-Oxoandrost-4-ene-3,17-dione. 19-Hydroxyandrost-4-ene-3,17-dione + [Reduced NADPH---hemoprotein reductase] + Oxygen <=> 19-Oxoandrost-4-ene-3,17-dione + [Oxidized NADPH---hemoprotein reductase] + 2 H2O (R04759, EC 1.14.14.14). Catalysed by aromatase: 104503710.
6. 19-Oxoandrost-4-ene-3,17-dione <=> Estrone. 19-Oxoandrost-4-ene-3,17-dione + Oxygen + [Reduced NADPH---hemoprotein reductase] <=> Estrone + Formate + [Oxidized NADPH---hemoprotein reductase] + H2O (R02351, EC 1.14.14.14). Catalysed by aromatase: 104503710.

## Tyrosine degradation, tyrosine => homogentisate (module M00044, complete in this genome)
1. L-Tyrosine <=> 3-(4-Hydroxyphenyl)pyruvate. L-Tyrosine + 2-Oxoglutarate <=> 3-(4-Hydroxyphenyl)pyruvate + L-Glutamate (R00734, EC 2.6.1.1, 2.6.1.5). Catalysed by tyrosine aminotransferase: TAT (104502437); aspartate aminotransferase, cytoplasmic: GOT1 (104504362); aspartate aminotransferase, mitochondrial: GOT2 (104503842). Alternatively: L-Tyrosine + H2O + Oxygen <=> 3-(4-Hydroxyphenyl)pyruvate + Ammonia + Hydrogen peroxide (R00729, EC 1.4.3.2). Catalysed by L-amino-acid oxidase: IL4I1 (104510026).
2. 3-(4-Hydroxyphenyl)pyruvate <=> Homogentisate. 3-(4-Hydroxyphenyl)pyruvate + Oxygen <=> Homogentisate + CO2 (R02521, EC 1.13.11.27). Catalysed by 4-hydroxyphenylpyruvate dioxygenase: HPD (104509212).
3. Homogentisate <=> 4-Maleylacetoacetate. Homogentisate + Oxygen <=> 4-Maleylacetoacetate (R02519, EC 1.13.11.5). Catalysed by homogentisate 1,2-dioxygenase: HGD (104512740).
4. 4-Maleylacetoacetate <=> 4-Fumarylacetoacetate (R03181, EC 5.2.1.2). Catalysed by maleylacetoacetate isomerase: GSTZ1 (104504627).
5. 4-Fumarylacetoacetate <=> Acetoacetate + Fumarate. Acetoacetate + Fumarate <=> 4-Fumarylacetoacetate + H2O (R01364, EC 3.7.1.2). Catalysed by fumarylacetoacetase: FAH (104503417).

## Tetrahydrobiopterin biosynthesis, GTP => BH4 (module M00842, complete in this genome)
1. GTP <=> Formamidopyrimidine nucleoside triphosphate. GTP + H2O <=> Formamidopyrimidine nucleoside triphosphate (R00428, EC 3.5.4.16). Catalysed by GTP cyclohydrolase IA: GCH1 (104509185).
2. Formamidopyrimidine nucleoside triphosphate <=> 2,5-Diaminopyrimidine nucleoside triphosphate. Formamidopyrimidine nucleoside triphosphate + H2O <=> 2,5-Diaminopyrimidine nucleoside triphosphate + Formate (R05046, EC 3.5.4.16). Catalysed by GTP cyclohydrolase IA: GCH1.
3. 2,5-Diaminopyrimidine nucleoside triphosphate <=> 2,5-Diamino-6-(5'-triphosphoryl-3',4'-trihydroxy-2'-oxopentyl)-amino-4-oxopyrimidine (R05048, EC 3.5.4.16). Catalysed by GTP cyclohydrolase IA: GCH1.
4. 2,5-Diamino-6-(5'-triphosphoryl-3',4'-trihydroxy-2'-oxopentyl)-amino-4-oxopyrimidine <=> 7,8-Dihydroneopterin 3'-triphosphate. 7,8-Dihydroneopterin 3'-triphosphate + H2O <=> 2,5-Diamino-6-(5'-triphosphoryl-3',4'-trihydroxy-2'-oxopentyl)-amino-4-oxopyrimidine (R04639, EC 3.5.4.16). Catalysed by GTP cyclohydrolase IA: GCH1.
5. 7,8-Dihydroneopterin 3'-triphosphate <=> 6-Pyruvoyltetrahydropterin. 7,8-Dihydroneopterin 3'-triphosphate <=> 6-Pyruvoyltetrahydropterin + Triphosphate (R04286, EC 4.2.3.12). Catalysed by 6-pyruvoyltetrahydropterin/6-carboxytetrahydropterin synthase: PTS (104510805).
6. 6-Pyruvoyltetrahydropterin <=> Tetrahydrobiopterin. Tetrahydrobiopterin + 2 NADP+ <=> 6-Pyruvoyltetrahydropterin + 2 NADPH + 2 H+ (R08208, EC 1.1.1.153). Catalysed by sepiapterin reductase: SPR (104516524).

## C19-Steroid hormone biosynthesis, pregnenolone => testosterone => dihydrotestosterone (module M00976, complete in this genome)
1. Pregnenolone <=> 17alpha-Hydroxypregnenolone. Reaction R03783 (104508633), as in step 1 of module M00110.
2. 17alpha-Hydroxypregnenolone <=> Dehydroepiandrosterone. Reaction R08517 (104508633), as in step 2 of module M00110.
3. Dehydroepiandrosterone <=> Androstenedione. Reaction R01837 (104512760), as in step 3 of module M00110.
4. Androstenedione <=> Testosterone. Testosterone + NAD+ <=> Androstenedione + NADH + H+ (R01836, EC 1.1.1.239). Catalysed by 17beta-estradiol 17-dehydrogenase / 3alpha(17beta)-hydroxysteroid dehydrogenase (NAD+): 104508678. Alternatively: Testosterone + NADP+ <=> Androstenedione + NADPH + H+ (R01838, EC 1.1.1.64). Catalysed by testosterone 17beta-dehydrogenase (NADP+): HSD17B3 (104508316).
5. Testosterone <=> Dihydrotestosterone. Dihydrotestosterone + NADP+ <=> Testosterone + NADPH + H+ (R02497, EC 1.3.1.22). Catalysed by 3-oxo-5-alpha-steroid 4-dehydrogenase 2: SRD5A2 (104508582); 3-oxo-5-alpha-steroid 4-dehydrogenase 3 / polyprenol reductase: SRD5A3 (104502937).

## Pyrimidine ribonucleotide biosynthesis, UMP => UDP/UTP,CDP/CTP (module M00052, complete in this genome)
1. UMP <=> UDP. ATP + UMP <=> ADP + UDP (R00158, EC 2.7.4.14). Catalysed by UMP-CMP kinase: CMPK1 (104504962); UMP-CMP kinase 2, mitochondrial: CMPK2 (104515327).
2. UDP <=> UTP. ATP + UDP <=> ADP + UTP (R00156, EC 2.7.4.6). Catalysed by nucleoside-diphosphate kinase: NME7 (104502609), 104504858, NME6 (104508353), NME2 (104512046), 104516801; adenylate/nucleoside-diphosphate kinase: 104515607.
3. UTP <=> CTP. ATP + UTP + Ammonia <=> ADP + Orthophosphate + CTP (R00571, EC 6.3.4.2). Catalysed by CTP synthase: CTPS1 (104506600), CTPS2 (104509471). Alternatively: ATP + UTP + L-Glutamine + H2O <=> ADP + Orthophosphate + CTP + L-Glutamate (R00573, EC 6.3.4.2). Catalysed by CTP synthase: CTPS1, CTPS2.
4. CTP <=> CDP. ATP + CDP <=> ADP + CTP (R00570, EC 2.7.4.6). Catalysed by nucleoside-diphosphate kinase: NME7, 104504858, NME6, NME2, 104516801; adenylate/nucleoside-diphosphate kinase: 104515607.

## C1-unit interconversion, eukaryotes (module M00141, complete in this genome)
1. Tetrahydrofolate <=> 5,10-Methylenetetrahydrofolate. 5,10-Methylenetetrahydrofolate + Glycine + H2O <=> Tetrahydrofolate + L-Serine (R00945, EC 2.1.2.1). Catalysed by glycine hydroxymethyltransferase: SHMT1 (104512385).
2. 5,10-Methylenetetrahydrofolate <=> 5,10-Methenyltetrahydrofolate. 5,10-Methylenetetrahydrofolate + NADP+ <=> 5,10-Methenyltetrahydrofolate + NADPH (R01220, EC 1.5.1.5). Catalysed by methylenetetrahydrofolate dehydrogenase (NADP+) / methenyltetrahydrofolate cyclohydrolase / formyltetrahydrofolate synthetase: MTHFD1 (104502802). Alternatively: 5,10-Methylenetetrahydrofolate + NAD+ <=> 5,10-Methenyltetrahydrofolate + NADH (R01218, EC 1.5.1.15). Catalysed by methylenetetrahydrofolate dehydrogenase(NAD+) / 5,10-methenyltetrahydrofolate cyclohydrolase: MTHFD2 (104512980), MTHFD2L (104513800).
3. 5,10-Methenyltetrahydrofolate <=> 10-Formyltetrahydrofolate. 5,10-Methenyltetrahydrofolate + H2O <=> 10-Formyltetrahydrofolate + H+ (R01655, EC 3.5.4.9). Catalysed by methylenetetrahydrofolate dehydrogenase (NADP+) / methenyltetrahydrofolate cyclohydrolase / formyltetrahydrofolate synthetase: MTHFD1; methylenetetrahydrofolate dehydrogenase(NAD+) / 5,10-methenyltetrahydrofolate cyclohydrolase: MTHFD2, MTHFD2L.
4. 10-Formyltetrahydrofolate <=> Tetrahydrofolate. Tetrahydrofolate + Formate + ATP <=> ADP + Orthophosphate + 10-Formyltetrahydrofolate (R00943, EC 6.3.4.3). Catalysed by methylenetetrahydrofolate dehydrogenase (NADP+) / methenyltetrahydrofolate cyclohydrolase / formyltetrahydrofolate synthetase: MTHFD1; monofunctional C1-tetrahydrofolate synthase, mitochondrial: MTHFD1L (104513976).

## Sphingosine biosynthesis (module M00099, complete in this genome)
1. Palmitoyl-CoA <=> 3-Dehydrosphinganine. Palmitoyl-CoA + L-Serine <=> 3-Dehydrosphinganine + CoA + CO2 (R01281, EC 2.3.1.50). Catalysed by serine palmitoyltransferase: SPTLC3 (104510330), 104513448, 104517252.
2. 3-Dehydrosphinganine <=> Sphinganine. Sphinganine + NADP+ <=> 3-Dehydrosphinganine + NADPH + H+ (R02978, EC 1.1.1.102). Catalysed by 3-dehydrosphinganine reductase: KDSR (104503172).
3. Sphinganine <=> Dihydroceramide. Acyl-CoA + Sphinganine <=> CoA + Dihydroceramide (R06517, EC 2.3.1.291, 2.3.1.297, 2.3.1.298, 2.3.1.299). Catalysed by sphingoid base N-stearoyltransferase: CERS1 (104510525); sphingoid base N-palmitoyltransferase: CERS5 (104511671), 104513181; very-long-chain ceramide synthase: 104506275, 104511737; very-long-chain ceramide synthase / ultra-long-chain ceramide synthase: CERS3 (104516365).
4. Dihydroceramide <=> N-Acylsphingosine. Dihydroceramide + 2 Ferrocytochrome b5 + Oxygen + 2 H+ <=> N-Acylsphingosine + 2 Ferricytochrome b5 + 2 H2O (R06519, EC 1.14.19.17). Catalysed by sphingolipid 4-desaturase/C4-monooxygenase: 104511224, 104511836.
5. N-Acylsphingosine <=> Sphingosine. N-Acylsphingosine + H2O <=> Fatty acid + Sphingosine (R01494, EC 3.5.1.23). Catalysed by alkaline ceramidase: ACER2 (104504278), ACER1 (104512192); acid ceramidase: ASAH1 (104514540); neutral ceramidase: ASAH2 (104503803).

## Keratan sulfate degradation (module M00079, complete in this genome)
1. Keratan sulfate <=> (Gal)2 (GlcNAc)2 (S)3. Reaction R07805. No gene is listed for this step.
2. (Gal)2 (GlcNAc)2 (S)3 <=> (Gal)2 (GlcNAc)2 (S)2. G01945 + H2O <=> G01977 + Sulfate (R07806, EC 3.1.6.4). Catalysed by N-acetylgalactosamine-6-sulfatase: GALNS (104514048).
3. (Gal)2 (GlcNAc)2 (S)2 <=> (Gal)1 (GlcNAc)2 (S)2. G01977 + H2O <=> G13073 + D-Galactose (R07807, EC 3.2.1.23). Catalysed by beta-galactosidase: GLB1 (104503838).
4. (Gal)1 (GlcNAc)2 (S)2 <=> (Gal)1 (GlcNAc)2 (S)1. G13073 + H2O <=> G13074 + Sulfate (R07808, EC 3.1.6.14). Catalysed by N-acetylglucosamine-6-sulfatase: GNS (104503625).
5. (Gal)1 (GlcNAc)2 (S)1 <=> (Gal)1 (GlcNAc)1 (S)1. G13074 + H2O <=> G01391 + N-Acetyl-D-glucosamine (R07809, EC 3.2.1.52). Catalysed by hexosaminidase: HEXA (104503238), HEXB (104508326).
  Alternative to steps 4-5: (Gal)1 (GlcNAc)2 (S)2 <=> (Gal)1 (GlcNAc)1 (S)1. G13073 + H2O <=> G01391 + N-Acetyl-D-glucosamine 6-sulfate (R07810, EC 3.2.1.52). Catalysed by hexosaminidase: HEXA, HEXB.

## Molybdenum cofactor biosynthesis, GTP => molybdenum cofactor (module M00880, complete in this genome)
1. GTP <=> (8S)-3',8-Cyclo-7,8-dihydroguanosine 5'-triphosphate. GTP + S-Adenosyl-L-methionine + Reduced acceptor <=> (8S)-3',8-Cyclo-7,8-dihydroguanosine 5'-triphosphate + 5'-Deoxyadenosine + L-Methionine + Acceptor (R09394, EC 4.1.99.22). Catalysed by GTP 3',8-cyclase / cyclic pyranopterin monophosphate synthase: MOCS1 (104503894).
2. (8S)-3',8-Cyclo-7,8-dihydroguanosine 5'-triphosphate <=> Precursor Z. (8S)-3',8-Cyclo-7,8-dihydroguanosine 5'-triphosphate + H2O <=> Precursor Z + Diphosphate (R11372, EC 4.6.1.17). Catalysed by GTP 3',8-cyclase / cyclic pyranopterin monophosphate synthase: MOCS1.
3. Precursor Z <=> Molybdopterin. Precursor Z + 2 Thiocarboxy-[sulfur-carrier protein] <=> Molybdopterin + 2 Sulfur-carrier protein (R09395, EC 2.8.1.12). Catalysed by molybdopterin synthase catalytic subunit: 104508054.
4. Molybdopterin <=> Adenylated molybdopterin. ATP + Molybdopterin <=> Diphosphate + Adenylated molybdopterin (R09726, EC 2.7.7.75). Catalysed by gephyrin: GPHN (104515228).
5. Adenylated molybdopterin <=> Molybdoenzyme molybdenum cofactor. Adenylated molybdopterin + Molybdate <=> Molybdoenzyme molybdenum cofactor + AMP + H2O (R09735, EC 2.10.1.1). Catalysed by gephyrin: GPHN.

## CMP-Neu5Ac/Neu5Gc biosynthesis, animals, UDP-GlcNAc => CMP-Neu5Ac => CMP-Neu5Gc (module M00955, complete in this genome)
1. UDP-N-acetyl-alpha-D-glucosamine <=> N-Acetyl-D-mannosamine. UDP-N-acetyl-alpha-D-glucosamine + H2O <=> N-Acetyl-D-mannosamine + UDP (R00414, EC 3.2.1.183). Catalysed by bifunctional UDP-N-acetylglucosamine 2-epimerase / N-acetylmannosamine kinase: GNE (104506085).
2. N-Acetyl-D-mannosamine <=> N-Acetyl-D-mannosamine 6-phosphate. ATP + N-Acetyl-D-mannosamine <=> ADP + N-Acetyl-D-mannosamine 6-phosphate (R02705, EC 2.7.1.60). Catalysed by bifunctional UDP-N-acetylglucosamine 2-epimerase / N-acetylmannosamine kinase: GNE.
3. N-Acetyl-D-mannosamine 6-phosphate <=> N-Acetylneuraminate 9-phosphate. N-Acetylneuraminate 9-phosphate + Orthophosphate <=> N-Acetyl-D-mannosamine 6-phosphate + Phosphoenolpyruvate + H2O (R04435, EC 2.5.1.56, 2.5.1.57). Catalysed by sialic acid synthase: NANS (104517044).
4. N-Acetylneuraminate 9-phosphate <=> N-Acetylneuraminate. N-Acetylneuraminate 9-phosphate + H2O <=> N-Acetylneuraminate + Orthophosphate (R01805, EC 3.1.3.29). Catalysed by N-acylneuraminate-9-phosphatase: NANP (104513551).
5. N-Acetylneuraminate <=> CMP-N-acetylneuraminate. CTP + N-Acetylneuraminate <=> Diphosphate + CMP-N-acetylneuraminate (R01117, EC 2.7.7.43). Catalysed by N-acylneuraminate/3-deoxy-D-glycero-D-galacto-nononate cytidylyltransferase: CMAS (104510454).
6. CMP-N-acetylneuraminate <=> CMP-N-glycoloylneuraminate. Reaction R01115. No gene is listed for this step.

## Thyroid hormone biosynthesis, tyrosine => triiodothyronine/thyroxine (module M00043, complete in this genome)
1. L-Tyrosine <=> 3-Iodo-L-tyrosine. Hydroiodic acid + 3-Iodo-L-tyrosine <=> Iodine + L-Tyrosine (R03539, EC 1.11.1.8). Catalysed by thyroid peroxidase: TPO (104504514).
2. 3-Iodo-L-tyrosine <=> 3,5-Diiodo-L-tyrosine. Hydroiodic acid + 3,5-Diiodo-L-tyrosine <=> 3-Iodo-L-tyrosine + Iodine (R03973, EC 1.11.1.8). Catalysed by thyroid peroxidase: TPO.
3. 3,5-Diiodo-L-tyrosine <=> Triiodothyronine. 3-Iodo-L-tyrosine + 3,5-Diiodo-L-tyrosine + Hydrogen peroxide <=> Triiodothyronine + Dehydroalanine + 2 H2O (R03953, EC 1.11.1.8). Catalysed by thyroid peroxidase: TPO.
4. From the product of step 2: 3,5-Diiodo-L-tyrosine <=> Thyroxine. 2 3,5-Diiodo-L-tyrosine + Hydrogen peroxide <=> Thyroxine + Dehydroalanine + 2 H2O (R03208, EC 1.11.1.8). Catalysed by thyroid peroxidase: TPO.

## Adenine ribonucleotide biosynthesis, IMP => ADP,ATP (module M00049, complete in this genome)
1. IMP <=> N6-(1,2-Dicarboxyethyl)-AMP. GTP + IMP + L-Aspartate <=> GDP + Orthophosphate + N6-(1,2-Dicarboxyethyl)-AMP (R01135, EC 6.3.4.4). Catalysed by adenylosuccinate synthase: ADSS1 (104504065), ADSS2 (104513382).
2. N6-(1,2-Dicarboxyethyl)-AMP <=> AMP. N6-(1,2-Dicarboxyethyl)-AMP <=> Fumarate + AMP (R01083, EC 4.3.2.2). Catalysed by adenylosuccinate lyase: ADSL (104503435).
3. AMP => ADP. ATP + AMP <=> 2 ADP (R00127, EC 2.7.4.3). Catalysed by adenylate kinase: 104502652, AK4 (104507989), AK5 (104512915), AK7 (104513169); adenylate kinase: AK6 (104506469); adenylate/nucleoside-diphosphate kinase: 104515607. Alternatively: Nucleoside triphosphate + AMP <=> NDP + ADP (R00333, EC 2.7.4.10). Catalysed by nucleoside-triphosphate--adenylate kinase: AK3 (104504570).
4. ADP <=> ATP. ATP + NDP <=> ADP + Nucleoside triphosphate (R00331, EC 2.7.4.6). Catalysed by nucleoside-diphosphate kinase: NME7, 104504858, NME6, NME2, 104516801; adenylate/nucleoside-diphosphate kinase: 104515607.

## Inositol phosphate metabolism, PI=> PIP2 => Ins(1,4,5)P3 => Ins(1,3,4,5)P4 (module M00130, complete in this genome)
1. 1-Phosphatidyl-D-myo-inositol <=> 1-Phosphatidyl-1D-myo-inositol 4-phosphate. ATP + 1-Phosphatidyl-D-myo-inositol <=> ADP + 1-Phosphatidyl-1D-myo-inositol 4-phosphate (R03361, EC 2.7.1.67). Catalysed by phosphatidylinositol 4-kinase A: PI4KA (104505772); phosphatidylinositol 4-kinase type 2: PI4K2B (104503887), PI4K2A (104508292).
2. 1-Phosphatidyl-1D-myo-inositol 4-phosphate <=> 1-Phosphatidyl-D-myo-inositol 4,5-bisphosphate. ATP + 1-Phosphatidyl-1D-myo-inositol 4-phosphate <=> ADP + 1-Phosphatidyl-D-myo-inositol 4,5-bisphosphate (R03469, EC 2.7.1.68). Catalysed by 1-phosphatidylinositol-4-phosphate 5-kinase: 104504130, 104510613, 104511691.
3. 1-Phosphatidyl-D-myo-inositol 4,5-bisphosphate <=> D-myo-Inositol 1,4,5-trisphosphate. 1-Phosphatidyl-D-myo-inositol 4,5-bisphosphate + H2O <=> D-myo-Inositol 1,4,5-trisphosphate + 1,2-Diacyl-sn-glycerol (R03435, EC 3.1.4.11). Catalysed by phosphatidylinositol phospholipase C, gamma-1: PLCG1 (104506056), 104512680; phosphatidylinositol phospholipase C, delta: PLCD1 (104511259), PLCD3 (104516662); phosphatidylinositol phospholipase C, beta: PLCB1 (104507567), PLCB2 (104509459), PLCB4 (104510793); phosphatidylinositol phospholipase C, gamma-2: PLCG2 (104505877); phosphatidylinositol phospholipase C, zeta: PLCZ1 (104507872); phosphatidylinositol phospholipase C, eta: PLCH2 (104508217), 104510867.
4. D-myo-Inositol 1,4,5-trisphosphate <=> 1D-myo-Inositol 1,3,4,5-tetrakisphosphate. ATP + D-myo-Inositol 1,4,5-trisphosphate <=> ADP + 1D-myo-Inositol 1,3,4,5-tetrakisphosphate (R03433, EC 2.7.1.127). Catalysed by 1D-myo-inositol-triphosphate 3-kinase: ITPKA (104514520).

## Histidine degradation, histidine => N-formiminoglutamate => glutamate (module M00045, complete in this genome)
1. L-Histidine <=> Urocanate. L-Histidine <=> Urocanate + Ammonia (R01168, EC 4.3.1.3). Catalysed by histidine ammonia-lyase: HAL (104502895).
2. Urocanate <=> 4-Imidazolone-5-propanoate. 4-Imidazolone-5-propanoate <=> Urocanate + H2O (R02914, EC 4.2.1.49). Catalysed by urocanate hydratase: UROC1 (104517335).
3. 4-Imidazolone-5-propanoate <=> N-Formimino-L-glutamate. 4-Imidazolone-5-propanoate + H2O <=> N-Formimino-L-glutamate (R02288, EC 3.5.2.7). Catalysed by imidazolonepropionase: AMDHD1 (104503198).
4. N-Formimino-L-glutamate <=> N-Formyl-L-glutamate. Reaction R02286. No gene is listed for this step.
5. N-Formyl-L-glutamate <=> L-Glutamate. Reaction R00525. No gene is listed for this step.
  Alternative to steps 4-5: N-Formimino-L-glutamate <=> L-Glutamate. 5-Formiminotetrahydrofolate + L-Glutamate <=> Tetrahydrofolate + N-Formimino-L-glutamate (R02287, EC 2.1.2.5). Catalysed by glutamate formiminotransferase / formiminotetrahydrofolate cyclodeaminase: FTCD (104506021).

## Sulfoglycolipids biosynthesis, ceramide/1-alkyl-2-acylglycerol => sulfatide/seminolipid (module M00067, complete in this genome)
1. N-Acylsphingosine <=> Galactosylceramide. UDP-alpha-D-galactose + N-Acylsphingosine <=> UDP + Galactosylceramide (R01500, EC 2.4.1.47). Catalysed by ceramide galactosyltransferase: UGT8 (104504187), 104514948.
2. Galactosylceramide <=> Sulfatide. 3'-Phosphoadenylyl sulfate + Galactosylceramide <=> Adenosine 3',5'-bisphosphate + Sulfatide (R04017, EC 2.8.2.11). Catalysed by galactosylceramide sulfotransferase: GAL3ST1 (104507791).
3. New starting compound: 1-Alkyl-2-acylglycerol <=> Galactosyl-1-alkyl-2-acylglycerol. 1-Alkyl-2-acylglycerol + UDP-alpha-D-galactose <=> Galactosyl-1-alkyl-2-acylglycerol + UDP (R10804, EC 2.4.1.47). Catalysed by ceramide galactosyltransferase: UGT8, 104514948.
4. Galactosyl-1-alkyl-2-acylglycerol <=> Seminolipid. 3'-Phosphoadenylyl sulfate + Galactosyl-1-alkyl-2-acylglycerol <=> Adenosine 3',5'-bisphosphate + Seminolipid (R10805, EC 2.8.2.11). Catalysed by galactosylceramide sulfotransferase: GAL3ST1.

## Fatty acid biosynthesis, initiation (module M00082, complete in this genome)
1. Acetyl-CoA <=> Malonyl-CoA. ATP + Acetyl-CoA + HCO3- <=> ADP + Orthophosphate + Malonyl-CoA (R00742, EC 6.4.1.2). Catalysed by acetyl-CoA carboxylase / biotin carboxylase 2: ACACB (104509803); acetyl-CoA carboxylase / biotin carboxylase 1: ACACA (104506106).
2. Malonyl-CoA <=> Malonyl-[acyl-carrier protein]. Malonyl-CoA + Acyl-carrier protein <=> CoA + Malonyl-[acyl-carrier protein] (R01626, EC 2.3.1.39, 2.3.1.85). Catalysed by [acyl-carrier-protein] S-malonyltransferase: MCAT (104502821); fatty acid synthase, animal type: FASN.
3. From the substrate of step 1: Acetyl-CoA <=> Acetyl-[acyl-carrier protein]. Acetyl-CoA + Acyl-carrier protein <=> CoA + Acetyl-[acyl-carrier protein] (R01624, EC 2.3.1.85). Catalysed by fatty acid synthase, animal type: FASN.
4. Acetyl-[acyl-carrier protein] + Malonyl-[acyl-carrier protein] <=> Acetoacetyl-[acp]. Reaction R04355 (FASN, OXSM), as in step 1 of module M00083.

## Triacylglycerol biosynthesis (module M00089, complete in this genome)
1. sn-Glycerol 3-phosphate <=> 1-Acyl-sn-glycerol 3-phosphate. sn-Glycerol 3-phosphate + Acyl-CoA <=> 1-Acyl-sn-glycerol 3-phosphate + CoA (R00851, EC 2.3.1.15). Catalysed by glycerol-3-phosphate O-acyltransferase 1/2: GPAM (104514990); glycerol-3-phosphate O-acyltransferase 3/4: GPAT4 (104504147), 104507426, 104514254.
2. 1-Acyl-sn-glycerol 3-phosphate <=> Phosphatidate. Phosphatidate + CoA <=> 1-Acyl-sn-glycerol 3-phosphate + Acyl-CoA (R02241, EC 2.3.1.51). Catalysed by lysophosphatidate acyltransferase: AGPAT2 (104506077), 104506245; lysocardiolipin and lysophospholipid acyltransferase: 104508837; lysophosphatidic acid acyltransferase / lysophosphatidylinositol acyltransferase: 104513635, AGPAT3 (104516967).
3. Phosphatidate <=> 1,2-Diacyl-sn-glycerol. Phosphatidate + H2O <=> 1,2-Diacyl-sn-glycerol + Orthophosphate (R02239, EC 3.1.3.4). Catalysed by phospholipid phosphatase: 104509046, PLPP3 (104511658), 104511766; phosphatidate phosphatase LPIN: LPIN3 (104506402), LPIN1 (104506501), LPIN2 (104513005).
4. 1,2-Diacyl-sn-glycerol <=> Triacylglycerol. Triacylglycerol + CoA <=> 1,2-Diacyl-sn-glycerol + Acyl-CoA (R02251, EC 2.3.1.20). Catalysed by diacylglycerol O-acyltransferase 2: 104503936, DGAT2 (104506915).

## UDP-GlcNAc biosynthesis, eukaryotes, Fru-6P => UDP-GlcNAc (module M00892, complete in this genome)
1. D-Fructose 6-phosphate <=> D-Glucosamine 6-phosphate. L-Glutamine + D-Fructose 6-phosphate <=> L-Glutamate + D-Glucosamine 6-phosphate (R00768, EC 2.6.1.16). Catalysed by glutamine---fructose-6-phosphate transaminase (isomerizing): GFPT1 (104512908), GFPT2 (104514255).
2. D-Glucosamine 6-phosphate <=> N-Acetyl-D-glucosamine 6-phosphate. Acetyl-CoA + D-Glucosamine 6-phosphate <=> CoA + N-Acetyl-D-glucosamine 6-phosphate (R02058, EC 2.3.1.4). Catalysed by glucosamine-phosphate N-acetyltransferase: GNPNAT1 (104504372).
3. N-Acetyl-D-glucosamine 6-phosphate <=> N-Acetyl-alpha-D-glucosamine 1-phosphate (R08193, EC 5.4.2.3). Catalysed by phosphoacetylglucosamine mutase: PGM3 (104507881).
4. N-Acetyl-alpha-D-glucosamine 1-phosphate <=> UDP-N-acetyl-alpha-D-glucosamine. UTP + N-Acetyl-alpha-D-glucosamine 1-phosphate <=> Diphosphate + UDP-N-acetyl-alpha-D-glucosamine (R00416, EC 2.7.7.23). Catalysed by UDP-N-acetylglucosamine/UDP-N-acetylgalactosamine diphosphorylase: UAP1L1 (104505959), UAP1 (104508571).

## Proline metabolism (module M00972, complete in this genome)
1. L-Ornithine <=> L-Glutamate 5-semialdehyde. L-Ornithine + 2-Oxoglutarate <=> L-Glutamate 5-semialdehyde + L-Glutamate (R00667, EC 2.6.1.13). Catalysed by ornithine--oxo-acid transaminase: OAT (104508431).
2. L-Glutamate 5-semialdehyde <=> (S)-1-Pyrroline-5-carboxylate. L-Glutamate 5-semialdehyde <=> (S)-1-Pyrroline-5-carboxylate + H2O (R03314). Non-enzymatic.
3. (S)-1-Pyrroline-5-carboxylate <=> L-Proline. L-Proline + NAD+ <=> (S)-1-Pyrroline-5-carboxylate + NADH + H+ (R01248, EC 1.5.1.2). Catalysed by pyrroline-5-carboxylate reductase: 104511563, PYCR3 (104516474). Alternatively: L-Proline + NADP+ <=> (S)-1-Pyrroline-5-carboxylate + NADPH + H+ (R01251, EC 1.5.1.2). Catalysed by pyrroline-5-carboxylate reductase: 104511563, PYCR3.
4. L-Proline <=> (S)-1-Pyrroline-5-carboxylate. L-Proline + Quinone <=> (S)-1-Pyrroline-5-carboxylate + Hydroquinone (R01253, EC 1.5.5.2). Catalysed by proline dehydrogenase: 104508893.

## GABA (gamma-Aminobutyrate) shunt (module M00027, complete in this genome)
1. L-Glutamate <=> 4-Aminobutanoate. L-Glutamate <=> 4-Aminobutanoate + CO2 (R00261, EC 4.1.1.15). Catalysed by glutamate decarboxylase: GAD1 (104502677), 104514094.
2. 4-Aminobutanoate <=> Succinate semialdehyde. 4-Aminobutanoate + 2-Oxoglutarate <=> Succinate semialdehyde + L-Glutamate (R01648, EC 2.6.1.19). Catalysed by 4-aminobutyrate aminotransferase / (S)-3-amino-2-methylpropionate transaminase: ABAT (104510501).
3. Succinate semialdehyde <=> Succinate. Succinate semialdehyde + NAD+ + H2O <=> Succinate + NADH + H+ (R00713, EC 1.2.1.24). Catalysed by succinate-semialdehyde dehydrogenase: ALDH5A1 (104503877).

## C10-C20 isoprenoid biosynthesis, non-plant eukaryotes (module M00367, complete in this genome)
1. Dimethylallyl diphosphate + Isopentenyl diphosphate <=> Geranyl diphosphate. Dimethylallyl diphosphate + Isopentenyl diphosphate <=> Diphosphate + Geranyl diphosphate (R01658, EC 2.5.1.1). Catalysed by farnesyl diphosphate synthase: FDPS (104515112); geranylgeranyl diphosphate synthase, type III: GGPS1 (104506903).
2. Geranyl diphosphate + Isopentenyl diphosphate <=> trans,trans-Farnesyl diphosphate. Geranyl diphosphate + Isopentenyl diphosphate <=> Diphosphate + trans,trans-Farnesyl diphosphate (R02003, EC 2.5.1.10). Catalysed by farnesyl diphosphate synthase: FDPS; geranylgeranyl diphosphate synthase, type III: GGPS1.
3. trans,trans-Farnesyl diphosphate + Isopentenyl diphosphate <=> Geranylgeranyl diphosphate. trans,trans-Farnesyl diphosphate + Isopentenyl diphosphate <=> Diphosphate + Geranylgeranyl diphosphate (R02061, EC 2.5.1.29). Catalysed by geranylgeranyl diphosphate synthase, type III: GGPS1.

## Inositol phosphate metabolism, Ins(1,3,4)P3 => phytate (module M00132, complete in this genome)
1. 1D-myo-Inositol 1,3,4-trisphosphate <=> 1D-myo-Inositol 1,3,4,6-tetrakisphosphate. ATP + 1D-myo-Inositol 1,3,4-trisphosphate <=> ADP + 1D-myo-Inositol 1,3,4,6-tetrakisphosphate (R03429, EC 2.7.1.159). Catalysed by inositol-1,3,4-trisphosphate 5/6-kinase / inositol-tetrakisphosphate 1-kinase: ITPK1 (104506372).
2. 1D-myo-Inositol 1,3,4,6-tetrakisphosphate <=> 1D-myo-Inositol 1,3,4,5,6-pentakisphosphate. ATP + 1D-myo-Inositol 1,3,4,6-tetrakisphosphate <=> ADP + 1D-myo-Inositol 1,3,4,5,6-pentakisphosphate (R03478, EC 2.7.1.140). Catalysed by inositol-polyphosphate multikinase: IPMK (104514939).
3. 1D-myo-Inositol 1,3,4,5,6-pentakisphosphate <=> Phytic acid. Phytic acid + ADP <=> 1D-myo-Inositol 1,3,4,5,6-pentakisphosphate + ATP (R05202, EC 2.7.1.158). Catalysed by inositol-pentakisphosphate 2-kinase: 104514735.

## Glycosaminoglycan biosynthesis, chondroitin sulfate backbone (module M00058, complete in this genome)
1. (Gal)2 (GlcA)1 (Xyl)1 (Ser)1 <=> (Gal)2 (GalNAc)1 (GlcA)1 (Xyl)1 (Ser)1. UDP-N-acetyl-D-galactosamine + G00157 <=> UDP + G00158 (R05929, EC 2.4.1.174). Catalysed by chondroitin sulfate N-acetylgalactosaminyltransferase 1/2: CSGALNACT2 (104509902), CSGALNACT1 (104516033).
2. (Gal)2 (GalNAc)1 (GlcA)1 (Xyl)1 (Ser)1 <=> (Gal)2 (GalNAc)1 (GlcA)2 (Xyl)1 (Ser)1. UDP-D-glucuronate + G00158 <=> UDP + G00159 (R05931, EC 2.4.1.226). Catalysed by chondroitin polymerizing factor: 104510248; chondroitin polymerizing factor 2: 104515739; chondroitin sulfate synthase: 104507026, CHSY1 (104515242).
3. (Gal)2 (GalNAc)1 (GlcA)2 (Xyl)1 (Ser)1 <=> (Gal)2 (GalNAc)2 (GlcA)2 (Xyl)1 (Ser)1. UDP-N-acetyl-D-galactosamine + G00159 <=> UDP + G00160 (R05932, EC 2.4.1.175). Catalysed by chondroitin polymerizing factor: 104510248; chondroitin sulfate synthase: 104507026, CHSY1.

## Glycosaminoglycan biosynthesis, heparan sulfate backbone (module M00059, complete in this genome)
1. (Gal)2 (GlcA)1 (Xyl)1 (Ser)1 <=> (Gal)2 (GlcA)1 (GlcNAc)1 (Xyl)1 (Ser)1. UDP-N-acetyl-D-glucosamine + G00157 <=> UDP + G00162 (R05930, EC 2.4.1.223). Catalysed by alpha-1,4-N-acetylglucosaminyltransferase EXTL2: EXTL2 (104504687); alpha-1,4-N-acetylglucosaminyltransferase EXTL3: EXTL3 (104512433).
2. (Gal)2 (GlcA)1 (GlcNAc)1 (Xyl)1 (Ser)1 <=> (Gal)2 (GlcA)2 (GlcNAc)1 (Xyl)1 (Ser)1. UDP-D-glucuronate + G00162 <=> UDP + G00163 (R05935, EC 2.4.1.225). Catalysed by glucuronyl/N-acetylglucosaminyl transferase EXT1: EXT1 (104510203); glucuronyl/N-acetylglucosaminyl transferase EXT2: EXT2 (104506250).
3. (Gal)2 (GlcA)2 (GlcNAc)1 (Xyl)1 (Ser)1 <=> (Gal)2 (GlcA)2 (GlcNAc)2 (Xyl)1 (Ser)1. UDP-N-acetyl-D-glucosamine + G00163 <=> UDP + G00164 (R05936, EC 2.4.1.224). Catalysed by alpha-1,4-N-acetylglucosaminyltransferase EXTL3: EXTL3.

## Proline biosynthesis, glutamate => proline (module M00015, complete in this genome)
1. L-Glutamate <=> L-Glutamyl 5-phosphate. ATP + L-Glutamate <=> ADP + L-Glutamyl 5-phosphate (R00239, EC 2.7.2.11). Catalysed by delta-1-pyrroline-5-carboxylate synthetase: ALDH18A1 (104503432).
2. L-Glutamyl 5-phosphate <=> L-Glutamate 5-semialdehyde. L-Glutamate 5-semialdehyde + Orthophosphate + NADP+ <=> L-Glutamyl 5-phosphate + NADPH + H+ (R03313, EC 1.2.1.41). Catalysed by delta-1-pyrroline-5-carboxylate synthetase: ALDH18A1.
3. L-Glutamate 5-semialdehyde <=> (S)-1-Pyrroline-5-carboxylate. L-Glutamate 5-semialdehyde <=> (S)-1-Pyrroline-5-carboxylate + H2O (R03314). Non-enzymatic.
4. (S)-1-Pyrroline-5-carboxylate <=> L-Proline. Reaction R01251 (104511563, PYCR3), as in step 3 of module M00972.

## Acylglycerol degradation (module M00098, complete in this genome)
1. Triacylglycerol <=> 1,2-Diacyl-sn-glycerol. Triacylglycerol + H2O <=> 1,2-Diacyl-sn-glycerol + Fatty acid (R02250, EC 3.1.1.3). Catalysed by bile salt-stimulated lipase: CEL (104507376); pancreatic triacylglycerol lipase: 104511082; pancreatic lipase-related protein 3: 104504955, 104511590; gastric triacylglycerol lipase: 104513168; patatin-like phospholipase domain-containing protein 2: PNPLA2 (104506485), 104507978; hepatic triacylglycerol lipase: LIPC (104506530); endothelial lipase: LIPG (104514850).
2. 1,2-Diacyl-sn-glycerol <=> 1-Acylglycerol. 1,2-Diacyl-sn-glycerol + H2O <=> 1-Acylglycerol + Fatty acid (R02687, EC 3.1.1.3). Catalysed by bile salt-stimulated lipase: CEL; pancreatic triacylglycerol lipase: 104511082; pancreatic lipase-related protein 3: 104504955, 104511590; gastric triacylglycerol lipase: 104513168; patatin-like phospholipase domain-containing protein 2: PNPLA2, 104507978; hepatic triacylglycerol lipase: LIPC; endothelial lipase: LIPG.
3. 1-Acylglycerol <=> Glycerol. 1-Acylglycerol + H2O <=> Glycerol + Fatty acid (R01351, EC 3.1.1.23). Catalysed by acylglycerol lipase: MGLL (104513585).

## UDP-Glc biosynthesis, Glc => UDP-Glc (module M00549, complete in this genome)
1. alpha-D-Glucose <=> alpha-D-Glucose 6-phosphate. Reaction R01786 (HKDC1, 104509913, 104512155), as in step 1 of module M00001.
2. alpha-D-Glucose 6-phosphate <=> D-Glucose 1-phosphate. D-Glucose 1-phosphate <=> alpha-D-Glucose 6-phosphate (R00959, EC 5.4.2.2). Catalysed by phosphoglucomutase: PGM1 (104508549); phosphoglucomutase / phosphopentomutase: PGM2 (104504339).
3. D-Glucose 1-phosphate <=> UDP-glucose. UTP + D-Glucose 1-phosphate <=> Diphosphate + UDP-glucose (R00289, EC 2.7.7.9). Catalysed by UTP--glucose-1-phosphate uridylyltransferase: UGP2 (104510539).

## Betaine biosynthesis, choline => betaine (module M00555, complete in this genome)
1. Choline <=> Betaine aldehyde. Choline + Acceptor <=> Betaine aldehyde + Reduced acceptor (R01025, EC 1.1.99.1). Catalysed by choline dehydrogenase: CHDH (104514233).
2. Betaine aldehyde <=> Betaine. Betaine aldehyde + NAD+ + H2O <=> Betaine + NADH + 2 H+ (R02565, EC 1.2.1.8). Catalysed by aldehyde dehydrogenase family 7 member A1: ALDH7A1 (104508085). Alternatively: Betaine aldehyde + NADP+ + H2O <=> Betaine + NADPH + 2 H+ (R02566, EC 1.2.1.8). Catalysed by aldehyde dehydrogenase family 7 member A1: ALDH7A1.

## Phosphatidylcholine (PC) biosynthesis, choline => PC (module M00090, complete in this genome)
1. Choline <=> Choline phosphate. ATP + Choline <=> ADP + Choline phosphate (R01021, EC 2.7.1.32). Catalysed by choline/ethanolamine kinase: CHKA (104507529).
2. Choline phosphate <=> CDP-choline. CTP + Choline phosphate <=> Diphosphate + CDP-choline (R01890, EC 2.7.7.15). Catalysed by choline-phosphate cytidylyltransferase: PCYT1A (104510294), PCYT1B (104512217).
3. CDP-choline <=> Phosphatidylcholine. CDP-choline + 1,2-Diacyl-sn-glycerol <=> CMP + Phosphatidylcholine (R01321, EC 2.7.8.2). Catalysed by diacylglycerol cholinephosphotransferase: CHPT1 (104513222).

## Phosphatidylcholine (PC) biosynthesis, PE => PC (module M00091, complete in this genome)
1. Phosphatidylethanolamine <=> Phosphatidyl-N-methylethanolamine. S-Adenosyl-L-methionine + Phosphatidylethanolamine <=> S-Adenosyl-L-homocysteine + Phosphatidyl-N-methylethanolamine (R02056, EC 2.1.1.17). Catalysed by phosphatidylethanolamine/phosphatidyl-N-methylethanolamine N-methyltransferase: PEMT (104510162).
2. Phosphatidyl-N-methylethanolamine <=> Phosphatidyl-N-dimethylethanolamine. S-Adenosyl-L-methionine + Phosphatidyl-N-methylethanolamine <=> S-Adenosyl-L-homocysteine + Phosphatidyl-N-dimethylethanolamine (R03424, EC 2.1.1.71). Catalysed by phosphatidylethanolamine/phosphatidyl-N-methylethanolamine N-methyltransferase: PEMT.
3. Phosphatidyl-N-dimethylethanolamine <=> Phosphatidylcholine. S-Adenosyl-L-methionine + Phosphatidyl-N-dimethylethanolamine <=> S-Adenosyl-L-homocysteine + Phosphatidylcholine (R01320, EC 2.1.1.71). Catalysed by phosphatidylethanolamine/phosphatidyl-N-methylethanolamine N-methyltransferase: PEMT.

## Betaine metabolism, animals, betaine => glycine (module M00974, complete in this genome)
1. Betaine <=> N,N-Dimethylglycine. Betaine + L-Homocysteine <=> N,N-Dimethylglycine + L-Methionine (R02821, EC 2.1.1.5). Catalysed by betaine-homocysteine S-methyltransferase: 104509696.
2. N,N-Dimethylglycine <=> Sarcosine. N,N-Dimethylglycine + Tetrahydrofolate + Electron-transferring flavoprotein <=> Sarcosine + 5,10-Methylenetetrahydrofolate + Reduced electron-transferring flavoprotein (R01565, EC 1.5.8.4). Catalysed by dimethylglycine dehydrogenase: DMGDH (104516007).
3. Sarcosine <=> Glycine. Sarcosine + Tetrahydrofolate + Electron-transferring flavoprotein <=> Glycine + 5,10-Methylenetetrahydrofolate + Reduced electron-transferring flavoprotein (R00611, EC 1.5.8.3). Catalysed by sarcosine dehydrogenase: SARDH (104510227).

## GDP-Man biosynthesis, Man => GDP-Man (module M01015, complete in this genome)
1. D-Mannose <=> D-Mannose 6-phosphate. ATP + D-Mannose <=> ADP + D-Mannose 6-phosphate (R01326, EC 2.7.1.1). Catalysed by hexokinase: HKDC1, 104509913, 104512155.
2. D-Mannose 6-phosphate <=> D-Mannose 1-phosphate (R01818, EC 5.4.2.8). Catalysed by phosphomannomutase: PMM2 (104502890), PMM1 (104514096).
3. D-Mannose 1-phosphate <=> GDP-mannose. GTP + D-Mannose 1-phosphate <=> Diphosphate + GDP-mannose (R00885, EC 2.7.7.13). Catalysed by mannose-1-phosphate guanylyltransferase: GMPPA (104509301).

## Polyamine biosynthesis, arginine => ornithine => putrescine (module M00134, complete in this genome)
1. L-Arginine <=> L-Ornithine. L-Arginine + H2O <=> L-Ornithine + Urea (R00551, EC 3.5.3.1). Catalysed by arginase: ARG2 (104503878).
2. L-Ornithine <=> Putrescine. L-Ornithine <=> Putrescine + CO2 (R00670, EC 4.1.1.17). Catalysed by ornithine decarboxylase: ODC1 (104503997).

## GABA biosynthesis, eukaryotes, putrescine => GABA (module M00135, complete in this genome)
1. Putrescine <=> N-Acetylputrescine. Reaction R01156. No gene is listed for this step.
2. N-Acetylputrescine <=> N4-Acetylaminobutanal. N-Acetylputrescine + H2O + Oxygen <=> N4-Acetylaminobutanal + Ammonia + Hydrogen peroxide (R04025, EC 1.4.3.4). Catalysed by monoamine oxidase: 104514362, 104514363.
3. N4-Acetylaminobutanal <=> 4-Acetamidobutanoate. N4-Acetylaminobutanal + NAD+ + H2O <=> 4-Acetamidobutanoate + NADH + H+ (R05050, EC 1.2.1.3). Catalysed by aldehyde dehydrogenase (NAD+): ALDH2 (104503603); aldehyde dehydrogenase family 9 member A1: ALDH9A1 (104504155); aldehyde dehydrogenase family 7 member A1: ALDH7A1.
